A KEGG organism pathway
Organism: Mycolicibacterium sp. HK-90 (Prokaryotes > Bacteria > Actinomycetota > Mycolicibacterium) (part 2 of 3)
Genes are placed on KEGG's reference pathway by orthology. The organism may not use every step.

Further reactions
Obtusifoliol <=> 4alpha-Methyl-5alpha-ergosta-8,14,24(28)-trien-3beta-ol. Obtusifoliol + 3 [Reduced NADPH---hemoprotein reductase] + 3 Oxygen <=> 4alpha-Methyl-5alpha-ergosta-8,14,24(28)-trien-3beta-ol + Formate + 3 [Oxidized NADPH---hemoprotein reductase] + 4 H2O (R05731, EC 1.14.14.154). Catalysed by sterol 14alpha-demethylase: QU592_26610.
Lanosterol <=> 4,4-Dimethyl-5alpha-cholesta-8,14,24-trien-3beta-ol. Lanosterol + 3 [Reduced NADPH---hemoprotein reductase] + 3 Oxygen <=> 4,4-Dimethyl-5alpha-cholesta-8,14,24-trien-3beta-ol + Formate + 3 [Oxidized NADPH---hemoprotein reductase] + 4 H2O (R05640, EC 1.14.14.154). Catalysed by sterol 14alpha-demethylase: QU592_26610.
Malonyl-CoA <=> 3,5,7,9,11,13,15-Heptaoxo-hexadecanoyl-[acp]. 8 Malonyl-CoA + Acyl-carrier protein <=> 3,5,7,9,11,13,15-Heptaoxo-hexadecanoyl-[acp] + 8 CO2 + 8 CoA (R09258, EC 2.3.1.-). Catalysed by minimal PKS acyl carrier protein: QU592_27055.
3,5,7,9,11,13,15-Heptaoxo-hexadecanoyl-[acp] <=> 7,9,12-Octaketide intermediate 1 (R09259). Catalysed by minimal PKS acyl carrier protein: QU592_27055.
Malonamoyl-[acyl-carrier protein] + Malonyl-CoA <=> 18-Carbamoyl-3,5,7,9,11,13,15,17-octaoxooctadecanoyl-[acp]. Malonamoyl-[acyl-carrier protein] + 8 Malonyl-CoA <=> 18-Carbamoyl-3,5,7,9,11,13,15,17-octaoxooctadecanoyl-[acp] + 8 CO2 + 8 CoA (R11516, EC 2.3.1.260). Catalysed by minimal PKS acyl carrier protein: QU592_27055.
Malonyl-CoA <=> 3,5,7,9,11,13,15,17,19-Nonaoxo-eicosanoyl-[acp]. 10 Malonyl-CoA + Acyl-carrier protein <=> 3,5,7,9,11,13,15,17,19-Nonaoxo-eicosanoyl-[acp] + 10 CO2 + 10 CoA (R06643, EC 2.3.1.235, 2.3.1.-). Catalysed by minimal PKS acyl carrier protein: QU592_27055.
OPC8-CoA <=> trans-2-Enoyl-OPC8-CoA. OPC8-CoA + FAD <=> trans-2-Enoyl-OPC8-CoA + FADH2 (R07888, EC 1.3.3.6). Catalysed by acyl-CoA oxidase: QU592_19790.
3-Oxo-OPC8-CoA <=> OPC6-CoA. OPC6-CoA + Acetyl-CoA <=> CoA + 3-Oxo-OPC8-CoA (R07891, EC 2.3.1.16). Catalysed by acetyl-CoA acyltransferase: QU592_14010, QU592_21515, QU592_23440, QU592_23930, QU592_27170, QU592_27265.
OPC6-CoA <=> trans-2-Enoyl-OPC6-CoA. OPC6-CoA + FAD <=> trans-2-Enoyl-OPC6-CoA + FADH2 (R07892, EC 1.3.3.6). Catalysed by acyl-CoA oxidase: QU592_19790.
3-Oxo-OPC6-CoA <=> OPC4-CoA. OPC4-CoA + Acetyl-CoA <=> CoA + 3-Oxo-OPC6-CoA (R07895, EC 2.3.1.16). Catalysed by acetyl-CoA acyltransferase: QU592_14010, QU592_21515, QU592_23440, QU592_23930, QU592_27170, QU592_27265.
OPC4-CoA <=> trans-2-Enoyl-OPC4-CoA. OPC4-CoA + FAD <=> trans-2-Enoyl-OPC4-CoA + FADH2 (R07896, EC 1.3.3.6). Catalysed by acyl-CoA oxidase: QU592_19790.
3-Oxo-OPC4-CoA <=> (+)-7-Isojasmonic acid CoA. (+)-7-Isojasmonic acid CoA + Acetyl-CoA <=> CoA + 3-Oxo-OPC4-CoA (R07899, EC 2.3.1.16). Catalysed by acetyl-CoA acyltransferase: QU592_14010, QU592_21515, QU592_23440, QU592_23930, QU592_27170, QU592_27265.
Acetyl-CoA <=> Acetoacetyl-CoA. 2 Acetyl-CoA <=> CoA + Acetoacetyl-CoA (R00238, EC 2.3.1.16, 2.3.1.9). Catalysed by acetyl-CoA C-acetyltransferase: QU592_01600, QU592_02285, QU592_10250, QU592_10320, QU592_16880, QU592_21710, QU592_22010, QU592_23850, QU592_24960, QU592_25375, QU592_26080, QU592_26910; acetyl-CoA acyltransferase: QU592_14010, QU592_21515, QU592_23440, QU592_23930, QU592_27170, QU592_27265.
5-Methylphenazine-1-carboxylate <=> Pyocyanine. 5-Methylphenazine-1-carboxylate + NADH + Oxygen <=> Pyocyanine + NAD+ + CO2 + H2O (R11346, EC 1.14.13.218). Catalysed by 5-methylphenazine-1-carboxylate 1-monooxygenase: QU592_17895.
2-Phosphoglycolate <=> Glycolate. 2-Phosphoglycolate + H2O <=> Glycolate + Orthophosphate (R01334, EC 3.1.3.18). Catalysed by phosphoglycolate phosphatase: QU592_19000.
Glycolate + Oxygen <=> Glyoxylate + Hydrogen peroxide (R00475, EC 1.1.3.15). Catalysed by glycolate dehydrogenase FAD-linked subunit: QU592_01385, QU592_22655.
Hydrogen peroxide <=> Oxygen. 2 Hydrogen peroxide <=> Oxygen + 2 H2O (R00009, EC 1.11.1.6). Catalysed by catalase: QU592_01200, QU592_14365.
Glycine <=> L-Serine. 5,10-Methylenetetrahydrofolate + Glycine + H2O <=> Tetrahydrofolate + L-Serine (R00945, EC 2.1.2.1). Catalysed by glycine hydroxymethyltransferase: glyA (QU592_16795), QU592_23730.
Glycine <=> Ammonia. Glycine + Tetrahydrofolate + NAD+ <=> 5,10-Methylenetetrahydrofolate + Ammonia + CO2 + NADH + H+ (R01221, EC 1.4.1.27). Catalysed by glycine cleavage system P protein (glycine dehydrogenase): gcvP (QU592_16780), gcvP (QU592_17050); dihydrolipoyl dehydrogenase: lpdA (QU592_04755), lpdA (QU592_16815); glycine cleavage system T protein (aminomethyltransferase): gcvT (QU592_16785), gcvT (QU592_18810); glycine cleavage system H protein: gcvH (QU592_16790), gcvH (QU592_17075).
2-Methoxy-6-all-trans-polyprenyl-1,4-benzoquinol <=> 5-Methoxy-2-methyl-3-(all-trans-polyprenyl)benzene-1,4-diol. S-Adenosyl-L-methionine + 2-Methoxy-6-all-trans-polyprenyl-1,4-benzoquinol <=> S-Adenosyl-L-homocysteine + 5-Methoxy-2-methyl-3-(all-trans-polyprenyl)benzene-1,4-diol (R09737, EC 2.1.1.201). Catalysed by demethylmenaquinone methyltransferase / 2-methoxy-6-polyprenyl-1,4-benzoquinol methylase: QU592_05385.
D-Fructose 6-phosphate <=> D-Mannose 6-phosphate. D-Mannose 6-phosphate <=> D-Fructose 6-phosphate (R00772, EC 5.3.1.8). Catalysed by mannose-6-phosphate isomerase: manA (QU592_09010).
D-Mannose 6-phosphate <=> D-Mannose 1-phosphate (R01818, EC 5.4.2.8). Catalysed by phosphomannomutase: QU592_08485, QU592_09000.
D-Mannose 1-phosphate <=> GDP-mannose. GTP + D-Mannose 1-phosphate <=> Diphosphate + GDP-mannose (R00885, EC 2.7.7.13). Catalysed by mannose-1-phosphate guanylyltransferase: QU592_08965.
Anthraniloyl-CoA <=> 2-Methylquinolin-4-ol. Anthraniloyl-CoA + 2 Malonyl-CoA <=> 2-Methylquinolin-4-ol + 3 CO2 + 3 CoA (R12049, EC 2.3.1.-). Catalysed by acyl carrier protein: QU592_09975, acpM (QU592_19265), QU592_20820, QU592_27605.
Indoleglycerol phosphate <=> Indole. Indoleglycerol phosphate <=> Indole + D-Glyceraldehyde 3-phosphate (R02340, EC 4.2.1.20). Catalysed by tryptophan synthase alpha chain: trpA; tryptophan synthase beta chain: trpB; tryptophan synthase beta chain: QU592_15685.
L-Methionine <=> S-Adenosyl-L-methionine. Orthophosphate + Diphosphate + S-Adenosyl-L-methionine <=> ATP + L-Methionine + H2O (R00177, EC 2.5.1.6). Catalysed by S-adenosylmethionine synthetase: metK (QU592_14320).
L-4-Hydroxyphenylglycine + L-Arginine + L-Serine <=> Nocardicin G. 5 ATP + 3 L-4-Hydroxyphenylglycine + L-Arginine + L-Serine + H2O <=> 5 AMP + 5 Diphosphate + Nocardicin G + L-4-Hydroxyphenylglycyl-L-arginine (R10880). Catalysed by MbtH protein: QU592_19945.
Malonyl-CoA <=> 6-Methylsalicylate. Acetyl-CoA + 3 Malonyl-CoA + NADPH + H+ <=> 6-Methylsalicylate + 4 CoA + 3 CO2 + NADP+ + H2O (R07253, EC 2.3.1.165). Catalysed by 6-methylsalicylic acid synthase: QU592_19995.
Fe-coproporphyrin III <=> Heme. Fe-coproporphyrin III + 2 Hydrogen peroxide <=> Heme + 2 CO2 + 4 H2O (R11522, EC 1.3.98.5). Catalysed by hydrogen peroxide-dependent heme synthase: QU592_13315.
L-Arogenate <=> L-Phenylalanine. L-Arogenate <=> L-Phenylalanine + H2O + CO2 (R00691, EC 4.2.1.51). Catalysed by prephenate dehydratase: pheA.
O-Acetyl-L-serine + Hydrogen sulfide <=> L-Cysteine. O-Acetyl-L-serine + Hydrogen sulfide <=> L-Cysteine + Acetate (R00897, EC 2.5.1.47). Catalysed by cysteine synthase: QU592_28340.
Lanosterol <=> 4,4-Dimethyl-5alpha-cholesta-8,14,24-trien-3beta-ol. Lanosterol + 6 Reduced ferredoxin + 6 H+ + 3 Oxygen <=> 4,4-Dimethyl-5alpha-cholesta-8,14,24-trien-3beta-ol + Formate + 6 Oxidized ferredoxin + 4 H2O (R12323, EC 1.14.15.36). Catalysed by sterol 14alpha-demethylase: QU592_26610.
Acyl-carrier protein + Malonyl-CoA <=> Malonyl-[acyl-carrier protein]. Malonyl-CoA + Acyl-carrier protein <=> CoA + Malonyl-[acyl-carrier protein] (R01626, EC 2.3.1.39). Catalysed by [acyl-carrier-protein] S-malonyltransferase: QU592_06320, QU592_19260.
Links Long-chain acyl-[acyl-carrier protein] + Malonyl-[acyl-carrier protein] and Acyl-carrier protein + Long-chain 3-oxoacyl-[acyl-carrier protein]. Long-chain acyl-[acyl-carrier protein] + Malonyl-[acyl-carrier protein] <=> Long-chain 3-oxoacyl-[acyl-carrier protein] + CO2 + Acyl-carrier protein (R13258, EC 2.3.1.293). Catalysed by meromycolic acid 3-oxoacyl-[acyl-carrier protein] synthase I: kasA (QU592_19270).
Links Very-long-chain acyl-[acyl-carrier protein] + Malonyl-[acyl-carrier protein] and Acyl-carrier protein + Very-long-chain 3-oxoacyl-[acyl-carrier protein]. Very-long-chain acyl-[acyl-carrier protein] + Malonyl-[acyl-carrier protein] <=> Very-long-chain 3-oxoacyl-[acyl-carrier protein] + CO2 + Acyl-carrier protein (R13262, EC 2.3.1.293). Catalysed by meromycolic acid 3-oxoacyl-[acyl-carrier protein] synthase I: kasA.
Ultra-long-chain mono-unsaturated acyl-[acyl-carrier protein] + Malonyl-[acyl-carrier protein] <=> Ultra-long-chain mono-unsaturated 3-oxo-fatty acyl-[acyl-carrier protein]. Ultra-long-chain mono-unsaturated acyl-[acyl-carrier protein] + Malonyl-[acyl-carrier protein] <=> Ultra-long-chain mono-unsaturated 3-oxo-fatty acyl-[acyl-carrier protein] + CO2 + Acyl-carrier protein (R13266, EC 2.3.1.293). Catalysed by meromycolic acid 3-oxoacyl-[acyl-carrier protein] synthase I: kasA.
Ultra-long-chain mono-unsaturated 3-oxo-fatty acyl-[acyl-carrier protein] <=> Ultra-long-chain mono-unsaturated (3R)-3-hydroxyacyl-[acyl-carrier protein]. Ultra-long-chain mono-unsaturated (3R)-3-hydroxyacyl-[acyl-carrier protein] + NADP+ <=> Ultra-long-chain mono-unsaturated 3-oxo-fatty acyl-[acyl-carrier protein] + NADPH + H+ (R13267, EC 1.1.1.-). Catalysed by meromycolic acid 3-oxoacyl-[acyl-carrier protein] reductase: fabG1 (QU592_14775).
Ultra-long-chain mono-unsaturated (3R)-3-hydroxyacyl-[acyl-carrier protein] <=> Ultra-long-chain mono-unsaturated trans-2-enoyl-[acyl-carrier protein]. Ultra-long-chain mono-unsaturated (3R)-3-hydroxyacyl-[acyl-carrier protein] <=> Ultra-long-chain mono-unsaturated trans-2-enoyl-[acyl-carrier protein] + H2O (R13268, EC 4.2.1.-). Catalysed by meromycolic acid (3R)-3-hydroxyacyl-[acyl-carrier protein] dehydratase HadA: hadA (QU592_06210); meromycolic acid (3R)-3-hydroxyacyl-[acyl-carrier protein] dehydratase HadB: hadB (QU592_06215); meromycolic acid (3R)-3-hydroxyacyl-[acyl-carrier protein] dehydratase HadAB: QU592_30870.
Ultra-long-chain mono-unsaturated trans-2-enoyl-[acyl-carrier protein] <=> Ultra-long-chain mono-unsaturated acyl-[acyl-carrier protein]. Ultra-long-chain mono-unsaturated acyl-[acyl-carrier protein] + NAD+ <=> Ultra-long-chain mono-unsaturated trans-2-enoyl-[acyl-carrier protein] + NADH + H+ (R13269, EC 1.3.1.118). Catalysed by meromycolic acid enoyl-[acyl-carrier protein] reductase: inhA (QU592_14780).
Ultra-long-chain di-unsaturated acyl-[acyl-carrier protein] + Malonyl-[acyl-carrier protein] <=> Ultra-long-chain di-unsaturated 3-oxo-fatty acyl-[acyl-carrier protein]. Ultra-long-chain di-unsaturated acyl-[acyl-carrier protein] + Malonyl-[acyl-carrier protein] <=> Ultra-long-chain di-unsaturated 3-oxo-fatty acyl-[acyl-carrier protein] + CO2 + Acyl-carrier protein (R13270, EC 2.3.1.294). Catalysed by meromycolic acid 3-oxoacyl-[acyl-carrier protein] synthase II: QU592_05775, kasB (QU592_19275).
Ultra-long-chain di-unsaturated 3-oxo-fatty acyl-[acyl-carrier protein] <=> Ultra-long-chain di-unsaturated (3R)-3-hydroxyacyl-[acyl-carrier protein]. Ultra-long-chain di-unsaturated (3R)-3-hydroxyacyl-[acyl-carrier protein] + NADP+ <=> Ultra-long-chain di-unsaturated 3-oxo-fatty acyl-[acyl-carrier protein] + NADPH + H+ (R13271, EC 1.1.1.-). Catalysed by meromycolic acid 3-oxoacyl-[acyl-carrier protein] reductase: fabG1.
Ultra-long-chain di-unsaturated (3R)-3-hydroxyacyl-[acyl-carrier protein] <=> Ultra-long-chain di-unsaturated trans-2-enoyl-[acyl-carrier protein]. Ultra-long-chain di-unsaturated (3R)-3-hydroxyacyl-[acyl-carrier protein] <=> Ultra-long-chain di-unsaturated trans-2-enoyl-[acyl-carrier protein] + H2O (R13272, EC 4.2.1.-). Catalysed by meromycolic acid (3R)-3-hydroxyacyl-[acyl-carrier protein] dehydratase HadB: hadB; meromycolic acid (3R)-3-hydroxyacyl-[acyl-carrier protein] dehydratase HadC: hadC (QU592_06220); meromycolic acid (3R)-3-hydroxyacyl-[acyl-carrier protein] dehydratase HadD: QU592_04960.
Ultra-long-chain di-unsaturated trans-2-enoyl-[acyl-carrier protein] <=> Ultra-long-chain di-unsaturated acyl-[acyl-carrier protein]. Ultra-long-chain di-unsaturated acyl-[acyl-carrier protein] + NAD+ <=> Ultra-long-chain di-unsaturated trans-2-enoyl-[acyl-carrier protein] + NADH + H+ (R13273, EC 1.3.1.118). Catalysed by meromycolic acid enoyl-[acyl-carrier protein] reductase: inhA.
Propanoyl-CoA + Malonyl-CoA <=> 3,5,7,9,11,13,15,17,19-Nonaoxo-henicosanoyl-[acp]. Propanoyl-CoA + 9 Malonyl-CoA + Acyl-carrier protein <=> 3,5,7,9,11,13,15,17,19-Nonaoxo-henicosanoyl-[acp] + 9 CO2 + 9 CoA (R06644, EC 2.3.1.-). Catalysed by minimal PKS acyl carrier protein: QU592_27055.
Acetyl-CoA <=> Malonyl-CoA. ATP + Acetyl-CoA + HCO3- <=> ADP + Orthophosphate + Malonyl-CoA (R00742, EC 6.4.1.2). Catalysed by acetyl-CoA carboxylase biotin carboxyl carrier protein: QU592_09270; acetyl-CoA/propionyl-CoA/long-chain acyl-CoA carboxylase, biotin carboxylase, biotin carboxyl carrier protein: QU592_08845; acetyl-CoA/propionyl-CoA carboxylase carboxyl transferase subunit: QU592_19280.
Acetaldehyde <=> Acetate. Acetaldehyde + NAD+ + H2O <=> Acetate + NADH + H+ (R00710, EC 1.2.1.3). Catalysed by aldehyde dehydrogenase (NAD+): QU592_01355, QU592_01435, QU592_02660, QU592_02705, QU592_10405, QU592_11905, QU592_12975, QU592_14245, QU592_21280, QU592_21330, QU592_26590.
Acetate <=> Acetyl-CoA. ATP + Acetate + CoA <=> AMP + Diphosphate + Acetyl-CoA (R00235, EC 6.2.1.1). Catalysed by acetyl-CoA synthetase: QU592_02255, QU592_25670, acs (QU592_28250).
Propanoyl-CoA + Acetyl-CoA <=> 2-Methylacetoacetyl-CoA. Propanoyl-CoA + Acetyl-CoA <=> CoA + 2-Methylacetoacetyl-CoA (R00927, EC 2.3.1.16). Catalysed by acetyl-CoA acyltransferase: QU592_14010, QU592_21515, QU592_23440, QU592_23930, QU592_27170, QU592_27265.
cis-beta-D-Glucosyl-2-hydroxycinnamate <=> cis-2-Hydroxycinnamate. cis-beta-D-Glucosyl-2-hydroxycinnamate + H2O <=> cis-2-Hydroxycinnamate + D-Glucose (R04998, EC 3.2.1.21). Catalysed by beta-glucosidase: QU592_11925; beta-glucosidase: QU592_31150.
Acetaldehyde <=> Acetate. Acetaldehyde + NADP+ + H2O <=> Acetate + NADPH + H+ (R00711, EC 1.2.1.-). Catalysed by aldehyde dehydrogenase: QU592_07190.
Malonyl-CoA <=> Dodecanoyl-[acyl-carrier protein]. Malonyl-CoA + Acetyl-CoA <=> Dodecanoyl-[acyl-carrier protein] (R11671). Catalysed by 3-oxoacyl-[acyl-carrier protein] reductase: fabG (QU592_01215), QU592_01595, QU592_02480, QU592_07805, fabG (QU592_10245), QU592_12995, QU592_13050, QU592_17335, QU592_19470, QU592_19480, QU592_21525, QU592_21595; [acyl-carrier-protein] S-malonyltransferase: QU592_06320, QU592_19260.
Pyruvate <=> Phosphoenolpyruvate. ATP + Pyruvate <=> ADP + Phosphoenolpyruvate (R00200, EC 2.7.1.40). Catalysed by pyruvate kinase: pyk (QU592_15285).
Pyruvate <=> Acetyl-CoA. Pyruvate + CoA + NAD+ <=> Acetyl-CoA + CO2 + NADH + H+ (R00209, EC 1.2.1.104). Catalysed by pyruvate dehydrogenase E1 component: aceE (QU592_19250); dihydrolipoyl dehydrogenase: lpdA; pyruvate dehydrogenase E2 component (dihydrolipoyllysine-residue acetyltransferase): sucB (QU592_18840).
Pyruvate <=> Acetyl-CoA. 2 Reduced ferredoxin + Acetyl-CoA + CO2 + 2 H+ <=> 2 Oxidized ferredoxin + Pyruvate + CoA (R01196, EC 1.2.7.11). Catalysed by 2-oxoglutarate/2-oxoacid ferredoxin oxidoreductase subunit alpha: QU592_20395; 2-oxoglutarate/2-oxoacid ferredoxin oxidoreductase subunit beta: QU592_20390.
Oxaloacetate <=> Phosphoenolpyruvate. GTP + Oxaloacetate <=> GDP + Phosphoenolpyruvate + CO2 (R00431, EC 4.1.1.32). Catalysed by phosphoenolpyruvate carboxykinase (GTP): QU592_01130.
Oxaloacetate <=> Phosphoenolpyruvate. ITP + Oxaloacetate <=> IDP + Phosphoenolpyruvate + CO2 (R00726, EC 4.1.1.32). Catalysed by phosphoenolpyruvate carboxykinase (GTP): QU592_01130.
Sinapyl alcohol <=> Syringyl lignin (R03919, EC 1.11.1.21). Catalysed by catalase-peroxidase: katG (QU592_16150), katG (QU592_29550).
Dopamine <=> 3,4-Dihydroxyphenylacetaldehyde. Dopamine + H2O + Oxygen <=> 3,4-Dihydroxyphenylacetaldehyde + Ammonia + Hydrogen peroxide (R04300, EC 1.4.3.21, 1.4.3.4). Catalysed by monoamine oxidase: QU592_04050, QU592_08620, QU592_09550, QU592_10650, QU592_17380; primary-amine oxidase: QU592_17935.
L-Tyrosine <=> 3-(4-Hydroxyphenyl)pyruvate. L-Tyrosine + 2-Oxoglutarate <=> 3-(4-Hydroxyphenyl)pyruvate + L-Glutamate (R00734, EC 2.6.1.9). Catalysed by histidinol-phosphate aminotransferase: QU592_06895, QU592_15160, cobC, hisC.
Coniferyl alcohol <=> Guaiacyl lignin (R02596, EC 1.11.1.21). Catalysed by catalase-peroxidase: katG.
4-Coumaryl alcohol <=> p-Hydroxyphenyl lignin (R04007, EC 1.11.1.21). Catalysed by catalase-peroxidase: katG.
Isopentenyl diphosphate + Geranyl diphosphate <=> 2-cis,6-trans-Farnesyl diphosphate. Geranyl diphosphate + Isopentenyl diphosphate <=> 2-cis,6-trans-Farnesyl diphosphate + Diphosphate (R08528, EC 2.5.1.68). Catalysed by short-chain Z-isoprenyl diphosphate synthase: QU592_23770.
2-cis,6-trans-Farnesyl diphosphate <=> trans,octacis-Decaprenyl diphosphate. 2-cis,6-trans-Farnesyl diphosphate + 7 Isopentenyl diphosphate <=> trans,octacis-Decaprenyl diphosphate + 7 Diphosphate (R09244, EC 2.5.1.86). Catalysed by trans,polycis-decaprenyl diphosphate synthase: QU592_19880.
Dimethylallyl diphosphate <=> tRNA containing 6-isopentenyladenosine. Dimethylallyl diphosphate + tRNA adenine <=> Diphosphate + tRNA containing 6-isopentenyladenosine (R01122, EC 2.5.1.75). Catalysed by tRNA dimethylallyltransferase: miaA (QU592_12680).
Dimethylallyl diphosphate <=> 1-Hydroxy-2-methyl-2-butenyl 4-diphosphate. Dimethylallyl diphosphate + 2 Oxidized ferredoxin + H2O <=> 1-Hydroxy-2-methyl-2-butenyl 4-diphosphate + 2 Reduced ferredoxin + 2 H+ (R08210, EC 1.17.7.4). Catalysed by 4-hydroxy-3-methylbut-2-en-1-yl diphosphate reductase: QU592_23580.
Menaquinone <=> Menaquinol. Menaquinone + H+ + NADH <=> Menaquinol + NAD+ (R02964, EC 1.6.5.2). Catalysed by NAD(P)H dehydrogenase (quinone): wrbA (QU592_11100), QU592_18255.
Phenazine-1-carboxylate <=> 1-Hydroxyphenazine. Phenazine-1-carboxylate + NADH + Oxygen + H+ <=> 1-Hydroxyphenazine + NAD+ + CO2 + H2O (R11578, EC 1.14.13.218). Catalysed by 5-methylphenazine-1-carboxylate 1-monooxygenase: QU592_17895.
2,3-Dihydroxybenzoate <=> Enterochelin. 6 ATP + 3 2,3-Dihydroxybenzoate + 3 L-Serine <=> Enterochelin + 6 AMP + 6 Diphosphate (R07644, EC 6.3.2.14). Catalysed by enterobactin synthetase component D / holo-[acyl-carrier protein] synthase: QU592_12330.
Isochorismate <=> Salicylate. Isochorismate <=> Salicylate + Pyruvate (R06602, EC 4.2.99.21). Catalysed by salicylate synthetase: QU592_20000.
Phylloquinol <=> Phylloquinone. Phylloquinone + NADH + H+ <=> Phylloquinol + NAD+ (R03816, EC 1.6.5.2). Catalysed by NAD(P)H dehydrogenase (quinone): wrbA, QU592_18255.
Diacetyl <=> (S)-Acetoin. Diacetyl + NADH + H+ <=> (S)-Acetoin + NAD+ (R09078, EC 1.1.1.304). Catalysed by meso-butanediol dehydrogenase / (S,S)-butanediol dehydrogenase / diacetyl reductase: QU592_11150, QU592_22565.
L-Valine <=> 3-Methyl-2-oxobutanoic acid. L-Valine + Pyruvate <=> 3-Methyl-2-oxobutanoic acid + L-Alanine (R01215, EC 2.6.1.66). Catalysed by alanine-synthesizing transaminase: QU592_03600.
L-Valine <=> 3-Methyl-2-oxobutanoic acid. L-Valine + H2O + NAD+ <=> 3-Methyl-2-oxobutanoic acid + Ammonia + NADH + H+ (R01434, EC 1.4.1.23). Catalysed by valine dehydrogenase (NAD+): QU592_08580.
2-Oxoglutarate <=> Succinyl-CoA. 2 Reduced ferredoxin + Succinyl-CoA + CO2 + 2 H+ <=> 2 Oxidized ferredoxin + 2-Oxoglutarate + CoA (R01197, EC 1.2.7.11, 1.2.7.3). Catalysed by 2-oxoglutarate/2-oxoacid ferredoxin oxidoreductase subunit alpha: QU592_20395; 2-oxoglutarate/2-oxoacid ferredoxin oxidoreductase subunit beta: QU592_20390.
2-Oxoglutarate <=> Succinyl-CoA. 2-Oxoglutarate + CoA + NAD+ <=> Succinyl-CoA + CO2 + NADH + H+ (R08549, EC 1.2.1.105). Catalysed by dihydrolipoyl dehydrogenase: lpdA; multifunctional 2-oxoglutarate metabolism enzyme: QU592_22745.
L-Glutamate <=> 2-Oxoglutarate. 2 L-Glutamate + NADP+ <=> L-Glutamine + 2-Oxoglutarate + NADPH + H+ (R00114, EC 1.4.1.13). Catalysed by glutamate synthase (NADPH) large chain: gltB (QU592_15275), QU592_19620, gltB (QU592_29975); glutamate synthase (NADPH) small chain: QU592_15280, QU592_29970.
L-Glutamate <=> L-Glutamyl 5-phosphate. ATP + L-Glutamate <=> ADP + L-Glutamyl 5-phosphate (R00239, EC 2.7.2.11). Catalysed by glutamate 5-kinase: proB (QU592_20305).
L-Glutamate <=> N-Acetyl-L-glutamate. Acetyl-CoA + L-Glutamate <=> CoA + N-Acetyl-L-glutamate (R00259, EC 2.3.1.1). Catalysed by amino-acid N-acetyltransferase: QU592_12575; glutamate N-acetyltransferase / amino-acid N-acetyltransferase: argJ (QU592_17640); N-acetylglutamate synthase: QU592_04405.
N-Acetyl-L-glutamate <=> N-Acetyl-L-glutamate 5-phosphate. ATP + N-Acetyl-L-glutamate <=> ADP + N-Acetyl-L-glutamate 5-phosphate (R02649, EC 2.7.2.8). Catalysed by acetylglutamate kinase: argB (QU592_17635).
L-Glutamate + L-Aspartate 4-semialdehyde <=> 2-Oxoglutarate + L-2,4-Diaminobutanoate (R06977, EC 2.6.1.76). Catalysed by diaminobutyrate-2-oxoglutarate transaminase: ectB (QU592_18160), QU592_27640.
Links L-2,4-Diaminobutanoate and 1,3-Diaminopropane. L-2,4-Diaminobutanoate <=> 1,3-Diaminopropane + CO2 (R07650, EC 4.1.1.86). Catalysed by L-2,4-diaminobutyrate decarboxylase: QU592_27635.
Uroporphyrinogen I <=> Coproporphyrinogen I. Uroporphyrinogen I <=> Coproporphyrinogen I + 4 CO2 (R04972, EC 4.1.1.37). Catalysed by uroporphyrinogen decarboxylase: hemE.
Coproporphyrinogen III <=> Coproporphyrin III. Coproporphyrinogen III + 3 Oxygen <=> Coproporphyrin III + 3 Hydrogen peroxide (R04178, EC 1.3.3.15). Catalysed by protoporphyrinogen/coproporphyrinogen III oxidase: QU592_13310.
Protoporphyrin <=> Magnesium protoporphyrin. ATP + Protoporphyrin + Magnesium cation + H2O <=> ADP + Orthophosphate + Magnesium protoporphyrin + 2 H+ (R03877, EC 6.6.1.1). Catalysed by magnesium chelatase subunit D: family; magnesium chelatase subunit I: QU592_24915.
Heme <=> Heme O. Heme + H2O + trans,trans-Farnesyl diphosphate <=> Heme O + Diphosphate (R07411, EC 2.5.1.141). Catalysed by heme o synthase: QU592_14615.
Heme <=> Biliverdin. Heme + 6 Reduced ferredoxin + 3 Oxygen + 6 H+ <=> Biliverdin + Fe2+ + CO + 6 Oxidized ferredoxin + 3 H2O (R11579, EC 1.14.15.20). Catalysed by heme oxygenase (biliverdin-producing, ferredoxin): QU592_13420.
Heme <=> Biliverdin-IX-delta. Heme + 3 Reduced acceptor + 3 Oxygen <=> Biliverdin-IX-delta + CO + Fe2+ + 3 Acceptor + 3 H2O (R11816, EC 1.14.99.58). Catalysed by heme oxygenase (biliverdin-IX-beta and delta-forming): QU592_30210.
3-Phospho-D-glycerate <=> 3-Phospho-D-glyceroyl phosphate. ATP + 3-Phospho-D-glycerate <=> ADP + 3-Phospho-D-glyceroyl phosphate (R01512, EC 2.7.2.3). Catalysed by phosphoglycerate kinase: QU592_14535.
3-Phospho-D-glycerate <=> 3-Phosphonooxypyruvate. 3-Phospho-D-glycerate + NAD+ <=> 3-Phosphonooxypyruvate + NADH + H+ (R01513, EC 1.1.1.95). Catalysed by D-3-phosphoglycerate dehydrogenase / 2-oxoglutarate reductase: serA (QU592_11110).
L-Serine <=> Pyruvate. L-Serine <=> Pyruvate + Ammonia (R00220, EC 4.3.1.17, 4.3.1.19). Catalysed by L-serine dehydratase: QU592_16800; threonine dehydratase: ilvA (QU592_15000), QU592_16575.
L-Serine <=> O-Phospho-L-serine. O-Phospho-L-serine + H2O <=> L-Serine + Orthophosphate (R00582, EC 3.1.3.3). Catalysed by phosphoserine phosphatase: serB (QU592_10840).
O-Phospho-L-serine <=> 3-Phosphonooxypyruvate. O-Phospho-L-serine + 2-Oxoglutarate <=> 3-Phosphonooxypyruvate + L-Glutamate (R04173, EC 2.6.1.52). Catalysed by phosphoserine aminotransferase: serC (QU592_25840).
L-Serine <=> L-Cysteine. L-Serine + Hydrogen sulfide <=> L-Cysteine + H2O (R00891, EC 4.2.1.22). Catalysed by cystathionine beta-synthase: QU592_23835.
L-Serine <=> L-Cystathionine. L-Serine + L-Homocysteine <=> L-Cystathionine + H2O (R01290, EC 4.2.1.22). Catalysed by cystathionine beta-synthase: QU592_23835.
L-Cystathionine <=> L-Cysteine. L-Cystathionine + H2O <=> L-Cysteine + Ammonia + 2-Oxobutanoate (R01001, EC 4.4.1.1). Catalysed by cystathionine gamma-lyase: QU592_11255.
L-Homocysteine <=> L-Methionine. 5-Methyltetrahydrofolate + L-Homocysteine <=> Tetrahydrofolate + L-Methionine (R00946, EC 2.1.1.13). Catalysed by 5-methyltetrahydrofolate--homocysteine methyltransferase: metH (QU592_18300).
2-(2'-Methylthio)ethylmalic acid <=> 3-(2'-Methylthio)ethylmalic acid (R08620, EC 4.2.1.170). Catalysed by 3-isopropylmalate/(R)-2-methylmalate dehydratase large subunit: leuC.
2-Oxo-5-methylthiopentanoic acid <=> Homomethionine. 2-Oxo-5-methylthiopentanoic acid + L-Amino acid <=> Homomethionine + 2-Oxo acid (R08622, EC 2.6.1.-). Catalysed by branched-chain amino acid aminotransferase: QU592_18805.
L-Homocysteine <=> L-Methionine. 5-Methyltetrahydropteroyltri-L-glutamate + L-Homocysteine <=> Tetrahydropteroyltri-L-glutamate + L-Methionine (R04405, EC 2.1.1.14). Catalysed by 5-methyltetrahydropteroyltriglutamate--homocysteine methyltransferase: metE (QU592_20950).
D-Glycerate <=> 2-Phospho-D-glycerate. D-Glycerate + ATP <=> 2-Phospho-D-glycerate + ADP (R08572, EC 2.7.1.165). Catalysed by glycerate 2-kinase: QU592_05475, QU592_11855.
2-Phospho-D-glycerate <=> Phosphoenolpyruvate. 2-Phospho-D-glycerate <=> Phosphoenolpyruvate + H2O (R00658, EC 4.2.1.11). Catalysed by enolase 1/2/3: eno (QU592_24345).
2-Phospho-D-glycerate <=> 3-Phospho-D-glycerate (R01518, EC 5.4.2.11). Catalysed by 2,3-bisphosphoglycerate-dependent phosphoglycerate mutase: QU592_04895.
Ammonia <=> L-Glutamine. L-Glutamine + H2O <=> L-Glutamate + Ammonia (R00256, EC 3.5.1.2, 6.3.5.5). Catalysed by glutaminase: glsA (QU592_22035); carbamoyl-phosphate synthase large subunit: carB; carbamoyl-phosphate synthase small subunit: carA; phosphoribosylformylglycinamidine synthase subunit PurQ / glutaminase: purQ (QU592_26455).
L-Proline <=> (S)-1-Pyrroline-5-carboxylate. L-Proline + NAD+ <=> (S)-1-Pyrroline-5-carboxylate + NADH + H+ (R01248, EC 1.5.1.2). Catalysed by pyrroline-5-carboxylate reductase: proC (QU592_04935).
L-Proline <=> (S)-1-Pyrroline-5-carboxylate. L-Proline + NADP+ <=> (S)-1-Pyrroline-5-carboxylate + NADPH + H+ (R01251, EC 1.5.1.2). Catalysed by pyrroline-5-carboxylate reductase: proC.
L-Proline <=> (S)-1-Pyrroline-5-carboxylate. L-Proline + Quinone <=> (S)-1-Pyrroline-5-carboxylate + Hydroquinone (R01253, EC 1.5.5.2). Catalysed by proline dehydrogenase: QU592_23050.
ATP + Glycerol <=> ADP + sn-Glycerol 3-phosphate (R00847, EC 2.7.1.30). Catalysed by glycerol kinase: QU592_27415, glpK (QU592_28555).
Links sn-Glycerol 3-phosphate and Glycerol. sn-Glycerol 3-phosphate + H2O <=> Glycerol + Orthophosphate (R00841, EC 3.1.3.21). Catalysed by glycerol-1-phosphatase: QU592_17535.
Links 1-Acylglycerol and Glycerol. 1-Acylglycerol + H2O <=> Glycerol + Fatty acid (R01351, EC 3.1.1.23). Catalysed by acylglycerol lipase: QU592_00915.
Links D-Glyceraldehyde and D-Glycerate. D-Glyceraldehyde + NAD+ + H2O <=> D-Glycerate + NADH + H+ (R01752, EC 1.2.1.3). Catalysed by aldehyde dehydrogenase (NAD+): QU592_01355, QU592_01435, QU592_02660, QU592_02705, QU592_10405, QU592_11905, QU592_12975, QU592_14245, QU592_21280, QU592_21330, QU592_26590.
Links Triacylglycerol and 1,2-Diacyl-sn-glycerol. Triacylglycerol + H2O <=> 1,2-Diacyl-sn-glycerol + Fatty acid (R02250, EC 3.1.1.3). Catalysed by triacylglycerol lipase: QU592_02545.
CDP-diacylglycerol <=> Phosphatidylserine. CDP-diacylglycerol + L-Serine <=> CMP + Phosphatidylserine (R01800, EC 2.7.8.8). Catalysed by CDP-diacylglycerol---serine O-phosphatidyltransferase: pssA (QU592_04560).
Phosphatidylserine <=> Phosphatidylethanolamine. Phosphatidylserine <=> Phosphatidylethanolamine + CO2 (R02055, EC 4.1.1.65). Catalysed by phosphatidylserine decarboxylase: QU592_04565.
Phosphatidate <=> CDP-diacylglycerol. CTP + Phosphatidate <=> Diphosphate + CDP-diacylglycerol (R01799, EC 2.7.7.41). Catalysed by phosphatidate cytidylyltransferase: QU592_11880.
Phosphatidate <=> 1-Acyl-sn-glycerol 3-phosphate. Phosphatidate + CoA <=> 1-Acyl-sn-glycerol 3-phosphate + Acyl-CoA (R02241, EC 2.3.1.51). Catalysed by 1-acyl-sn-glycerol-3-phosphate acyltransferase: QU592_18665.
1,2-Diacyl-sn-glycerol <=> Phosphatidate. ATP + 1,2-Diacyl-sn-glycerol <=> ADP + Phosphatidate (R02240, EC 2.7.1.107). Catalysed by diacylglycerol kinase (ATP): QU592_19310.
Links Triacylglycerol and 1,2-Diacyl-sn-glycerol. Triacylglycerol + CoA <=> 1,2-Diacyl-sn-glycerol + Acyl-CoA (R02251, EC 2.3.1.20). Catalysed by wax synthase / diacylglycerol O-acyltransferase: QU592_01300, QU592_03710, QU592_09130, QU592_12830, QU592_18920, QU592_20750, QU592_23190, QU592_29210; diacylglycerol O-acyltransferase / trehalose O-mycolyltransferase / mycolyltransferase Ag85: QU592_05310, QU592_09770, QU592_16740, QU592_17265, QU592_29640, QU592_29645.
ADP <=> ATP. ATP + NDP <=> ADP + Nucleoside triphosphate (R00331, EC 2.7.4.6). Catalysed by nucleoside-diphosphate kinase: ndk (QU592_20330).
L-Ornithine <=> L-Glutamate 5-semialdehyde. L-Ornithine + 2-Oxoglutarate <=> L-Glutamate 5-semialdehyde + L-Glutamate (R00667, EC 2.6.1.13). Catalysed by ornithine--oxo-acid transaminase: rocD (QU592_06485).
L-Glutamate 5-semialdehyde <=> L-Glutamyl 5-phosphate. L-Glutamate 5-semialdehyde + Orthophosphate + NADP+ <=> L-Glutamyl 5-phosphate + NADPH + H+ (R03313, EC 1.2.1.41). Catalysed by glutamate-5-semialdehyde dehydrogenase: QU592_20250.
N-Acetyl-L-glutamate 5-semialdehyde <=> N-Acetyl-L-glutamate 5-phosphate. N-Acetyl-L-glutamate 5-semialdehyde + Orthophosphate + NADP+ <=> N-Acetyl-L-glutamate 5-phosphate + NADPH + H+ (R03443, EC 1.2.1.38). Catalysed by N-acetyl-gamma-glutamyl-phosphate reductase: argC (QU592_17645).
N-Methylputrescine <=> 1-Methylpyrrolinium. N-Methylputrescine + Oxygen + H+ <=> 1-Methylpyrrolinium + Hydrogen peroxide + Ammonia (R04027, EC 1.4.3.21). Catalysed by primary-amine oxidase: QU592_17935.
sn-Glycerol 3-phosphate <=> Glycerone phosphate. sn-Glycerol 3-phosphate + NAD+ <=> Glycerone phosphate + NADH + H+ (R00842, EC 1.1.1.94). Catalysed by glycerol-3-phosphate dehydrogenase (NAD(P)+): QU592_05555, QU592_11250.
sn-Glycerol 3-phosphate <=> Glycerone phosphate. sn-Glycerol 3-phosphate + NADP+ <=> Glycerone phosphate + NADPH + H+ (R00844, EC 1.1.1.94). Catalysed by glycerol-3-phosphate dehydrogenase (NAD(P)+): QU592_05555, QU592_11250.
sn-Glycerol 3-phosphate <=> Glycerone phosphate. sn-Glycerol 3-phosphate + FAD <=> Glycerone phosphate + FADH2 (R00848, EC 1.1.5.3). Catalysed by glycerol-3-phosphate dehydrogenase: QU592_08545, QU592_19295, QU592_27420.
sn-Glycerol 3-phosphate <=> 1-Acyl-sn-glycerol 3-phosphate. sn-Glycerol 3-phosphate + Acyl-CoA <=> 1-Acyl-sn-glycerol 3-phosphate + CoA (R00851, EC 2.3.1.15). Catalysed by glycerol-3-phosphate O-acyltransferase: QU592_20740.
D-Ribulose 5-phosphate <=> D-Xylulose 5-phosphate (R01529, EC 5.1.3.1). Catalysed by ribulose-phosphate 3-epimerase: rpe (QU592_14425).

Name of this pathway: Biosynthesis of secondary metabolites - Mycolicibacterium sp. HK-90
KEGG pathway myh01110
